Glycolysis/gluconeogenesis in Enterococcus faecalis B2670
Subsystem of AGORA2 Enterococcus faecalis B2670, a genome-scale metabolic model of Enterococcus faecalis B2670, version 2.01. It holds 30 reactions and 36 genes.

1. 6-phospho-beta-glucosidase, EC 3.2.1.86
   Water + Salicin 6-phosphate → 2-(Hydroxymethyl)phenol + D-Glucose 6-phosphate  (cytosol)
   Genes: SOG_RS09605 or SOG_RS14830 or SOG_RS10530 or SOG_RS18830 or SOG_RS18925 or SOG_RS08780 or SOG_RS18835

2. alpha-D-Glucose 6-phosphate ketol-isomerase, EC 5.3.1.9
   D-Glucose 6-phosphate ⇌ beta-D-glucose 6-phosphate  (cytosol)
   Genes: SOG_RS09630

3. beta-D-Glucose 6-phosphate ketol-isomerase, EC 5.3.1.9
   beta-D-glucose 6-phosphate ⇌ D-Fructose 6-phosphate  (cytosol)
   Genes: SOG_RS09630

4. Phosphofructokinase, EC 2.7.1.11
   ATP + D-Fructose 6-phosphate → ADP + D-Fructose 1,6-bisphosphate + proton  (cytosol)
   Genes: 1157387.3.1003_22.peg

5. Fructose-Bisphosphate Aldolase, EC 4.1.2.13
   D-Fructose 1,6-bisphosphate ⇌ Dihydroxyacetone phosphate + Glyceraldehyde 3-phosphate  (cytosol)
   Genes: 1157387.3.1121_5.peg

6. Triose-Phosphate Isomerase, EC 5.3.1.1
   Dihydroxyacetone phosphate ⇌ Glyceraldehyde 3-phosphate  (cytosol)
   Genes: 1157387.3.1877_45.peg

7. Glyceraldehyde-3-Phosphate Dehydrogenase, EC 1.2.1.12, 1.2.1.59
   Glyceraldehyde 3-phosphate + Nicotinamide adenine dinucleotide + hydrogenphosphate ⇌ 3-Phospho-D-glyceroyl phosphate + proton + Nicotinamide adenine dinucleotide - reduced  (cytosol)

8. Phosphoglycerate Kinase, EC 2.7.2.3
   3-Phospho-D-glycerate + ATP ⇌ 3-Phospho-D-glyceroyl phosphate + ADP  (cytosol)
   Genes: 1157387.3.1878_30.peg

9. Fructose-Bisphosphatase, EC 3.1.3.11
   D-Fructose 1,6-bisphosphate + Water → D-Fructose 6-phosphate + hydrogenphosphate  (cytosol)
   Genes: 1157387.3.1444_9.peg

10. Glucose-6-Phosphate Isomerase, EC 5.3.1.9
   D-Glucose 6-phosphate ⇌ D-Fructose 6-phosphate  (cytosol)
   Genes: 1157387.3.1361_27.peg or 1157387.3.1430_27.peg

11. phosphoglucomutase, EC 5.4.2.2
   beta D-Glucose 1-phosphate ⇌ beta-D-glucose 6-phosphate  (cytosol)
   Genes: SOG_RS17800 or SOG_RS07290

12. Phosphoglucomutase, EC 5.4.2.2, 5.4.2.5, 5.4.2.8
   D-Glucose 1-phosphate ⇌ D-Glucose 6-phosphate  (cytosol)

13. Salicin 6 phosphate glucohydrolase, EC 3.2.1.86
   Water + Salicin 6-phosphate → 2-(Hydroxymethyl)phenol + beta-D-glucose 6-phosphate  (cytosol)
   Genes: SOG_RS09605 or SOG_RS14830 or SOG_RS10530 or SOG_RS18830 or SOG_RS18925 or SOG_RS08780 or SOG_RS18835

14. Arbutin 6-phosphate glucohydrolase, EC 3.2.1.86
   Arbutin 6-phosphate + Water → D-Glucose 6-phosphate + Hydroquinone  (cytosol)
   Genes: SOG_RS18830 or SOG_RS09605 or SOG_RS14830 or SOG_RS10530 or SOG_RS18925 or SOG_RS08780 or SOG_RS18835

15. Arbutin 6-phosphate glucohydrolase, EC 3.2.1.86
   Arbutin 6-phosphate + Water → beta-D-glucose 6-phosphate + Hydroquinone  (cytosol)
   Genes: SOG_RS10530 or SOG_RS14830 or SOG_RS09605 or SOG_RS18830 or SOG_RS08780 or SOG_RS18835 or SOG_RS18925

16. Acetyl Coenzyme A Synthetase, EC 6.2.1.1
   Acetate + ATP + Coenzyme A → Acetyl-CoA + AMP + Diphosphate  (cytosol)

17. pyruvate dehydrogenase (dihydrolipoamide) reversible, EC 2.3.1.12
   S-Acetyldihydrolipoamide + Coenzyme A ⇌ Acetyl-CoA + dihydrolipoamide  (cytosol)
   Genes: SOG_RS09330

18. pyruvate dehydrogenase (dihydrolipoamide dehydrogenase), EC 1.8.1.4
   dihydrolipoamide + Nicotinamide adenine dinucleotide → proton + lipoamide + Nicotinamide adenine dinucleotide - reduced  (cytosol)
   Genes: SOG_RS09335 or SOG_RS16605

19. alcohol dehydrogenase (ethanol), EC 1.1.1.1, 1.1.1.71
   Ethanol + Nicotinamide adenine dinucleotide ⇌ Acetaldehyde + proton + Nicotinamide adenine dinucleotide - reduced  (cytosol)
   Genes: SOG_RS10665 or SOG_RS07015 or SOG_RS11560

20. 6-phospho-beta-glucosidase, EC 3.2.1.86
   6-Phospho-beta-D-glucosyl-(1,4)-D-glucose + Water → D-Glucose 6-phosphate + D-glucose  (cytosol)
   Genes: SOG_RS08780 or SOG_RS18835 or SOG_RS18925 or SOG_RS18830 or SOG_RS10530 or SOG_RS09605 or SOG_RS14830

21. aldose 1-epimerase (glucose), reversible, EC 5.1.3.3
   beta D-glucose ⇌ D-glucose  (cytosol)
   Genes: SOG_RS07285 or SOG_RS07925

22. Hexokinase (D-Glucose:ATP), EC 2.7.1.1, 2.7.1.2
   ATP + D-glucose → ADP + D-Glucose 6-phosphate + proton  (cytosol)
   Genes: SOG_RS15705

23. Enolase, EC 4.2.1.11
   D-Glycerate 2-phosphate ⇌ Water + Phosphoenolpyruvate  (cytosol)
   Genes: 1157387.3.1876_3.peg

24. Pyruvate Kinase, EC 2.7.1.40
   ADP + proton + Phosphoenolpyruvate → ATP + Pyruvate  (cytosol)
   Genes: 1157387.3.1004_36.peg

25. L-Lactate Dehydrogenase, EC 1.1.1.27
   L-lactate + Nicotinamide adenine dinucleotide ⇌ proton + Nicotinamide adenine dinucleotide - reduced + Pyruvate  (cytosol)
   Genes: SOG_RS05195 or SOG_RS05800

26. Pyruvate,phosphate dikinase., EC 2.7.9.1
   ATP + hydrogenphosphate + Pyruvate → AMP + proton + Phosphoenolpyruvate + Diphosphate  (cytosol)
   Genes: SOG_RS07625

27. fructose-1-phosphate kinase, EC 2.7.1.56
   ATP + D-Fructose 1-phosphate → ADP + D-Fructose 1,6-bisphosphate + proton  (cytosol)
   Genes: (SOG_RS06060 or SOG_RS11470) and (SOG_RS06060 or SOG_RS06180)

28. ATPD-glucose 6-phosphotransferase, EC 2.7.1.1
   ATP + beta D-glucose → ADP + beta-D-glucose 6-phosphate + proton  (cytosol)
   Genes: SOG_RS15705

29. Phosphofructokinase, EC 2.7.1.11
   ATP + D-Tagatose 6-phosphate → ADP + proton + D-Tagatose 1,6-biphosphate  (cytosol)
   Genes: ((SOG_RS11470 or SOG_RS06060) and (SOG_RS06180 or SOG_RS06060)) or SOG_RS07730

30. Phosphoglycerate Mutase, EC 5.4.2.1, 5.4.2.11, 5.4.2.12
   D-Glycerate 2-phosphate ⇌ 3-Phospho-D-glycerate  (cytosol)
   Genes: 1157387.3.188_33.peg

Genes: SOG_RS09605, SOG_RS14830, SOG_RS10530, SOG_RS18830, SOG_RS18925, SOG_RS08780, SOG_RS18835, SOG_RS10665, SOG_RS07015, SOG_RS11560, 1157387.3.1876_3.peg, 1157387.3.1121_5.peg, 1157387.3.1444_9.peg, SOG_RS06060, SOG_RS11470, SOG_RS06180, SOG_RS09630, SOG_RS07285, SOG_RS07925, SOG_RS15705, SOG_RS05195, SOG_RS05800, SOG_RS09330, SOG_RS09335, SOG_RS16605, 1157387.3.1003_22.peg, SOG_RS07730, 1157387.3.1361_27.peg, 1157387.3.1430_27.peg, 1157387.3.1878_30.peg, 1157387.3.188_33.peg, SOG_RS17800, SOG_RS07290, SOG_RS07625, 1157387.3.1004_36.peg, 1157387.3.1877_45.peg